Organism: Homo sapiens
Category: Metabolite Pathway / Metabolic

## Description
A triglyceride (TG, triacylglycerol, TAG, or triacylglyceride) is an ester derived from glycerol and three fatty acids. Triglycerides are the main constituents of body fat in humans and other animals, as well as vegetable fat. They are also present in the blood to enable the bidirectional transference of adipose fat and blood glucose from the liver, and are a major component of human skin oils. (Wikipedia) De novo biosynthesis of triglycerides is also known as the phosphatidic acid pathway, and it is mainly associated with the liver and adipose tissue. All membrane-localized enzymes are coloured dark green in the image. First, dihydroxyacetone phosphate (or glycerone phosphate) from glycolysis is used by the cytosolic enzyme glycerol-3-phosphate dehydrogenase [NAD(+)] to synthesize sn-glycerol 3-phosphate. Second, the mitochondrial outer membrane enzyme glycerol-3-phosphate acyltransferase esterifies an acyl-group to the sn-1 position of sn-glycerol 3-phosphate to form 1-acyl-sn-glycerol 3-phosphate (lysophosphatidic acid or LPA). The next three steps are localized to the endoplasmic reticulum membrane. The enzyme 1-acyl-sn-glycerol-3-phosphate acyltransferase converts LPA into phosphatidic acid (1,2-diacyl-sn-glycerol 3-phosphate) by esterifying an acyl-group to the sn-2 position of the glycerol backbone. Next, magnesium-dependent phosphatidate phosphatase catalyzes the conversion of phosphatidic acid into diacylglycerol. Last, the enzyme diacylglycerol O-acyltransferase synthesizes triacylglycerol from diacylglycerol and a fatty acyl-CoA.

## Reactions and transport
1. NADH + Dihydroxyacetone phosphate + Hydrogen Ion => NAD + Glycerol 3-phosphate; enzyme: Glycerol-3-phosphate dehydrogenase [NAD(+)], cytoplasmic (GPD1)
2. Palmityl-CoA + Glycerol 3-phosphate => Coenzyme A + LPA(16:0/0:0); enzyme: Glycerol-3-phosphate acyltransferase 1, mitochondrial (GPAM)
3. Docosahexaenoyl-CoA + LPA(16:0/0:0) => Coenzyme A + PA(16:0/22:6(4Z,7Z,10Z,13Z,16Z,19Z)); enzyme: 1-acyl-sn-glycerol-3-phosphate acyltransferase alpha (AGPAT1)
4. Water + PA(16:0/22:6(4Z,7Z,10Z,13Z,16Z,19Z)) => DG(16:0/22:6(4Z,7Z,10Z,13Z,16Z,19Z)/0:0) + Phosphate; enzyme: Phosphatidate phosphatase LPIN1 (LPIN1)
5. Myristoleoyl-CoA + DG(16:0/22:6(4Z,7Z,10Z,13Z,16Z,19Z)/0:0) => Coenzyme A + TG(16:0/22:6(4Z,7Z,10Z,13Z,16Z,19Z)/14:1(9Z)); enzyme: Diacylglycerol O-acyltransferase 1 (DGAT1)

## Linked pathways
Glycolysis via Dihydroxyacetone phosphate

## Proteins
Glycerol-3-phosphate acyltransferase 1, mitochondrial (GPAM, Q9HCL2); Glycerol-3-phosphate dehydrogenase [NAD(+)], cytoplasmic (GPD1, P21695); 1-acyl-sn-glycerol-3-phosphate acyltransferase alpha (AGPAT1, Q99943); Diacylglycerol O-acyltransferase 1 (DGAT1, O75907); Phosphatidate phosphatase LPIN1 (LPIN1, Q14693)

## Metabolites
Coenzyme A; DG(16:0/22:6(4Z,7Z,10Z,13Z,16Z,19Z)/0:0); Dihydroxyacetone phosphate; Docosahexaenoyl-CoA; Glycerol 3-phosphate; Hydrogen Ion; LPA(16:0/0:0); Myristoleoyl-CoA; NAD; NADH; PA(16:0/22:6(4Z,7Z,10Z,13Z,16Z,19Z)); Palmityl-CoA; Phosphate; TG(16:0/22:6(4Z,7Z,10Z,13Z,16Z,19Z)/14:1(9Z)); Water

## References
PMID 18238778, PMID 21873652, PMID 16214399, PMID 8944226, PMID 24549054, PMID 7772607, PMID 14702039, PMID 17974005

Pathway: De Novo Triacylglycerol Biosynthesis TG(16:0/22:6(4Z,7Z,10Z,13Z,16Z,19Z)/14:1(9Z)) (SMP0018224, PW019099)